One subsystem of AGORA2 Salmonella enterica subsp enterica serovar Agona str 73 H 09, a genome-scale metabolic model of Salmonella enterica subsp enterica serovar Agona str 73 H 09, version 2.01: 29 reactions and 58 genes.

1. alpha-D-mannosyl-3-phosphoglycerate phosphohydrolase
   2-(alpha-D-Mannosyl)-3-phosphoglycerate + H2O <-> H+ + 2(alpha-D-Mannosyl)-D-glycerate + phosphate  (cytosol)
   Genes: WP_000127031.1

2. D-Fructose 2-phosphate phosphatase
   beta-D-Fructose 2-phosphate + H2O <-> D-Fructose + H+ + phosphate  (cytosol)
   Genes: WP_000830109.1

3. Hexokinase (D-Fructose:ATP), EC 2.7.1.1, 2.7.1.4
   ATP + D-Fructose -> ADP + D-Fructose 6-phosphate + H+  (cytosol)
   Genes: WP_001219283.1 or SA73_RS27610

4. ADP:D-fructose-6-phosphate 1-phosphotransferase
   ADP + D-Fructose 6-phosphate <-> AMP + D-Fructose 1,6-bisphosphate + H+  (cytosol)
   Genes: WP_001520529.1 or SA73_RS25300 or SA73_RS13915 or WP_000350272.1 or WP_000844730.1

5. mannitol-1-phosphate 5-dehydrogenase, EC 1.1.1.17
   D-Mannitol 1-phosphate + NAD+ <-> D-Fructose 6-phosphate + H+ + NADH  (cytosol)
   Genes: (WP_031602417.1 or SA73_RS14460) or (WP_031602417.1 or SA73_RS14460)

6. Mannose-6-Phosphate Isomerase, EC 5.3.1.8
   D-Mannose 6-phosphate <-> D-Fructose 6-phosphate  (cytosol)
   Genes: WP_001170625.1 or SA73_RS23315 or SA73_RS24745 or SA73_RS12105 or SA73_RS23210

7. sorbitol-6-phosphate dehydrogenase, EC 1.1.1.140
   NAD+ + D-Sorbitol 6-phosphate <-> D-Fructose 6-phosphate + H+ + NADH  (cytosol)
   Genes: SA73_RS07910 or SA73_RS07910

8. Ketohexokinase, EC 2.7.1.3
   ATP + D-Fructose -> ADP + D-Fructose 1-phosphate + H+  (cytosol)
   Genes: SA73_RS24465

9. D-Fructose 1-Phosphate D-Glyceraldehyde-3-Phosphate-Lyase, EC 4.1.2.13
   D-Fructose 1-phosphate <-> Dihydroxyacetone phosphate + D-Glyceraldehyde  (cytosol)
   Genes: SA73_RS09065

10. L-fuculose 1-phosphate aldolase, EC 4.1.2.17
   L-Fuculose 1-phosphate <-> Dihydroxyacetone phosphate + (S)-lactaldehyde  (cytosol)
   Genes: SA73_RS08615 or SA73_RS15220

11. Rhamnulose-1-phosphate aldolase, EC 4.1.2.19
   L-Rhamnulose 1-phosphate <-> Dihydroxyacetone phosphate + (S)-lactaldehyde  (cytosol)
   Genes: WP_001179685.1 or SA73_RS24430

12. Triokinase, EC 2.7.1.28
   ATP + D-Glyceraldehyde -> ADP + Glyceraldehyde 3-phosphate + H+  (cytosol)
   Genes: WP_000706369.1 or SA73_RS08545 or SA73_RS10380 or SA73_RS16050 or WP_000706331.1

13. xylose isomerase, EC 5.3.1.5
   D-glucose <-> D-Fructose  (cytosol)
   Genes: (WP_001149561.1 or SA73_RS14595) or (SA73_RS20685 or WP_000790027.1)

14. ATP:erythritol 4-phosphotransferase
   ATP + Erythritol <-> ADP + D-Erythritol 4-phosphate  (cytosol)
   Genes: SA73_RS24670 or WP_000136808.1

15. Fructose-2, 6-Bisphosphate 2-Phosphatase, EC 3.1.3.46
   beta-D-fructofuranose 2,6-bisphosphate(4-) + H2O -> D-Fructose 6-phosphate + phosphate  (cytosol)
   Genes: SA73_RS10530 or SA73_RS19700 or SA73_RS24575

16. L-fucose isomerase, EC 5.3.1.25
   L-fucose <-> L-fuculose  (cytosol)
   Genes: SA73_RS08625 or WP_000724126.1

17. L-fuculokinase, EC 2.7.1.51
   ATP + L-fuculose -> ADP + L-Fuculose 1-phosphate + H+  (cytosol)
   Genes: SA73_RS08630 or WP_010835034.1

18. Fucokinase, EC 2.7.1.52
   ATP + L-fucose -> ADP + L-Fucose 1-phosphate + H+  (cytosol)
   Genes: WP_000091249.1 or SA73_RS23845

19. Mannose-1-Phosphate Guanylyltransferase (GDP), EC 2.7.7.22
   GDP + H+ + D-Mannose 1-phosphate -> GDP-alpha-D-mannose(2-) + phosphate  (cytosol)
   Genes: (SA73_RS23210 or SA73_RS23315) or (SA73_RS23210 or SA73_RS23315)

20. GDP-D-Mannose Dehydratase, EC 4.2.1.47
   GDP-alpha-D-mannose(2-) -> GDP-4-dehydro-6-deoxy-alpha-D-mannose(2-) + H2O  (cytosol)
   Genes: SA73_RS23335 or WP_000048160.1

21. GDP-L-Fucose Synthase, EC 1.1.1.271
   GDP-4-dehydro-6-deoxy-alpha-D-mannose(2-) + H+ + NADPH -> GDP-L-fucose(2-) + NADP+  (cytosol)
   Genes: SA73_RS23330

22. Alpha-galactosidase (EC 3.2.1.22)
   H2O + mannotriose (beta-1,4) <-> D-Galactose + Melibiose  (cytosol)
   Genes: SA73_RS13350

23. mannitol:NAD+ 1-oxidoreductase
   D-Mannitol + NAD+ <-> H+ + D-Mannose + NADH  (cytosol)
   Genes: WP_000965537.1

24. Hexokinase (D-Mannose:ATP), EC 2.7.1.1, 2.7.1.7
   ATP + D-Mannose -> ADP + H+ + D-Mannose 6-phosphate  (cytosol)

25. Phosphomannomutase, EC 5.4.2.8
   D-Mannose 1-phosphate <-> D-Mannose 6-phosphate  (cytosol)
   Genes: WP_001103634.1 or SA73_RS23310 or SA73_RS23205

26. L-rhamnose isomerase, EC 5.3.1.14
   L-Rhamnose <-> L-Rhamnulose  (cytosol)
   Genes: (SA73_RS24425 or WP_000211462.1) or (SA73_RS24425 or WP_000211462.1)

27. rhamnulokinase, EC 2.7.1.5
   ATP + L-Rhamnulose -> ADP + H+ + L-Rhamnulose 1-phosphate  (cytosol)
   Genes: SA73_RS24420 or WP_000143953.1

28. D-Sorbitol Dehydrogenase (D-Fructose Producing), EC 1.1.1.14, 1.1.1.15
   NAD+ + D-glucitol -> D-Fructose + H+ + NADH  (cytosol)

29. salicylaldehyde:NAD+ oxidoreductase
   H2O + NAD+ + Salicylaldehyde <-> 2 H+ + NADH + Salicylic acid, o-Hydroxybenzoic acid  (cytosol)
   Genes: SA73_RS12855 or WP_001289141.1 or WP_000799940.1

Genes: WP_001520529.1, SA73_RS25300, SA73_RS13915, WP_000350272.1, WP_000844730.1, WP_000127031.1, WP_000830109.1, SA73_RS24670, WP_000136808.1, SA73_RS09065, SA73_RS10530, SA73_RS19700, SA73_RS24575, SA73_RS08625, WP_000724126.1, SA73_RS08630, WP_010835034.1, SA73_RS08615, SA73_RS15220, WP_000091249.1, SA73_RS23845, SA73_RS23330, SA73_RS23335, WP_000048160.1, WP_001219283.1, SA73_RS27610, SA73_RS24465, WP_031602417.1, SA73_RS14460, SA73_RS23210, SA73_RS23315, WP_001170625.1, SA73_RS24745, SA73_RS12105, SA73_RS13350, WP_000965537.1, WP_001103634.1, SA73_RS23310, SA73_RS23205, SA73_RS24425, WP_000211462.1, SA73_RS24420, WP_000143953.1, WP_001179685.1, SA73_RS24430, SA73_RS07910, SA73_RS12855, WP_001289141.1, WP_000799940.1, WP_000706369.1, SA73_RS08545, SA73_RS10380, SA73_RS16050, WP_000706331.1, WP_001149561.1, SA73_RS14595, SA73_RS20685, WP_000790027.1

Subsystem: Fructose and mannose metabolism